Oxidative Phosphorylation in Neisseria mucosa
Subsystem of KBase model GCF_002073715.2, a genome-scale metabolic model of Neisseria mucosa. It holds 10 reactions and 17 genes.
The model file names no subsystems; reactions are grouped by the subsystem or pathway that their identifiers have in BiGG, VMH, KEGG or MetaCyc, so a group may be only a fragment of its pathway.

1. hydrogenase (ubiquinone-8: 2 protons) (rxn10118_c0), EC 1.18.99.1
   2 H+ [cytosol] + H2 [cytosol] + Ubiquinone-8 [cytosol] -> 2 H+ [extracellular space] + Ubiquinol-8 [cytosol]
   Genes: A6J88_RS25455

2. succinate dehyrdogenase (rxn10126_c0)
   FADH2 + Ubiquinone-8 -> FAD + H+ + Ubiquinol-8  (cytosol)
   Genes: (A6J88_RS26860 and A6J88_RS26855) or A6J88_RS26870 or A6J88_RS26865

3. NAD(P) transhydrogenase (rxn10125_c0), EC 1.6.1.1
   NADH [cytosol] + NADP [cytosol] + 2 H+ [extracellular space] <-> NAD [cytosol] + NADPH [cytosol] + 2 H+ [cytosol]
   Genes: A6J88_RS21715 and A6J88_RS21730

4. lactate oxidation (rxn08792_c0), EC 1.1.2.3
   L-Lactate + Ubiquinone-8 -> Pyruvate + Ubiquinol-8  (cytosol)
   Genes: A6J88_RS21400 and A6J88_RS25570

5. NADH dehydrogenase (demethylmenaquinone-8 & 2.8 protons) (rxn10124_c0), EC 1.6.5.3
   NADH [cytosol] + 3.8 H+ [cytosol] + 2-Demethylmenaquinone 8 [cytosol] <-> NAD [cytosol] + 2.8 H+ [extracellular space] + 2-Demethylmenaquinol 8 [cytosol]
   Genes: A6J88_RS27975

6. Nitrate reductase (Ubiquinol-8) (rxn10120_c0), EC 1.7.99.4
   2 H+ [cytosol] + Nitrate [cytosol] + Ubiquinol-8 [cytosol] -> H2O [cytosol] + 2 H+ [extracellular space] + Nitrite [cytosol] + Ubiquinone-8 [cytosol]
   Genes: A6J88_RS14635 and A6J88_RS14650 and A6J88_RS14640 and A6J88_RS14645 and A6J88_RS14720

7. Nitrate reductase (Menaquinol-8) (rxn10121_c0)
   2 H+ [cytosol] + Nitrate [cytosol] + Menaquinol 8 [cytosol] <-> H2O [cytosol] + 2 H+ [extracellular space] + Nitrite [cytosol] + Menaquinone 8 [cytosol]
   Genes: A6J88_RS14635 and A6J88_RS14650 and A6J88_RS14640 and A6J88_RS14645 and A6J88_RS14720

8. NADH dehydrogenase (menaquinone-8 & 2 protons) (rxn10123_c0), EC 1.6.5.3
   NADH [cytosol] + 3 H+ [cytosol] + Menaquinone 8 [cytosol] -> NAD [cytosol] + 2 H+ [extracellular space] + Menaquinol 8 [cytosol]
   Genes: A6J88_RS27975

9. cytochrome oxidase bd (menaquinol-8: 2 protons) (rxn10806_c0)
   0.5 O2 [cytosol] + 2 H+ [cytosol] + Menaquinol 8 [cytosol] -> H2O [cytosol] + 2 H+ [extracellular space] + Menaquinone 8 [cytosol]
   Genes: A6J88_RS15615 or A6J88_RS15620 or A6J88_RS26870

10. L-Lactate dehydrogenase (menaquinone) (rxn08793_c0), EC 1.1.2.3
   L-Lactate + Menaquinone 8 -> Pyruvate + Menaquinol 8  (cytosol)
   Genes: A6J88_RS21400 and A6J88_RS25570

Genes: A6J88_RS25455, A6J88_RS26860, A6J88_RS26855, A6J88_RS26870, A6J88_RS26865, A6J88_RS21715, A6J88_RS21730, A6J88_RS21400, A6J88_RS25570, A6J88_RS27975, A6J88_RS14635, A6J88_RS14650, A6J88_RS14640, A6J88_RS14645, A6J88_RS14720, A6J88_RS15615, A6J88_RS15620